Caprolactam degradation in Cupriavidus necator
Subsystem of Cupriavidus_necator_Comp2GPR (vttresearch/Comp2GPR), a genome-scale metabolic model of Cupriavidus necator. It holds 3 reactions and 2 genes.
The model file names no subsystems; reactions are grouped by the subsystem or pathway that their identifiers have in BiGG, VMH, KEGG or MetaCyc, so a group may be only a fragment of its pathway.

- CoA + ATP + adipate → diphosphate + AMP + ADIPATE_COA in the cytosol. ADIPATE-COA-LIGASE-RXN, no gene assigned.
- cyclohexanol + NAD+ ⇌ H+ + cyclohexanone + NADH in the cytosol. CYCLOHEXANOL-DEHYDROGENASE-RXN (EC 1.1.1.245), encoded by h16_B0601 [H16_B0601].
- cyclohexanone + oxygen + H+ + NADPH → NADP+ + H2O + ε-caprolactone in the cytosol. CYCLOHEXANONE-MONOOXYGENASE-RXN (EC 1.14.13.22), encoded by h16_A3740 [H16_A3740].

Genes: h16_B0601, h16_A3740